One subsystem of Path2Models BMID000000140717, a genome-scale metabolic model of Desulfotalea psychrophila (strain LSv54 / DSM 12343): 20 reactions and 45 genes.
The model assigns no subsystems; reactions are grouped by the KEGG pathway of their KEGG reaction, so a group may be only a fragment of its pathway. Arrows are two-way because the pipeline did not curate directions.

- H2O + cis-aconitate(3-) <-> isocitrate(3-) in the intracellular. isocitrate hydro-lyase (cis-aconitate-forming) (EC 4.2.1.3), encoded by DP0128. KEGG R01900.
- H2O + cis-aconitate(3-) <-> citrate in the intracellular. citrate hydro-lyase (cis-aconitate-forming) (EC 4.2.1.3, 4.2.1.4), encoded by DP0128 or MetaCyc_GJW5_130_MONOMER. KEGG R01325.
- H2O + acetyl-CoA(4-) + oxaloacetate <-> H(+) + CoA + citrate in the intracellular. acetyl-CoA:oxaloacetate C-acetyltransferase (thioester-hydrolysing) (EC 2.3.3.1, 2.3.3.3, 4.1.3.7), encoded by DP0394 or DP1088 or MetaCyc_GJW5_398_MONOMER or MetaCyc_GJW5_1121_MONOMER. KEGG R00351.
- H(+) + L-glutamine zwitterion + ADP + phosphate <-> NH4(+) + ATP + L-glutamate in the intracellular. L-Glutamate:ammonia ligase (ADP-forming) (EC 6.3.1.2), encoded by DP0930 or MetaCyc_GJW5_957_MONOMER. KEGG R00253.
- formate + L-glutamate <-> N-formyl-L-glutamate(2-) + H2O in the intracellular. N-Formyl-L-glutamate amidohydrolase (EC 3.5.1.68), no gene assigned. KEGG R00525.
- 2 H(+) + 2 reduced ferredoxin + 2-oxoglutarate + L-glutamine zwitterion <-> 2 oxidized ferredoxin + 2 L-glutamate in the intracellular. L-glutamate:ferredoxin oxidoreductase (transaminating) (EC 1.4.7.1), encoded by MetaCyc_GJW5_510_MONOMER or MetaCyc_GJW5_513_MONOMER or MetaCyc_GJW5_639_MONOMER or MetaCyc_GJW5_920_MONOMER or MetaCyc_GJW5_2704_MONOMER or MetaCyc_GJW5_2705_MONOMER. KEGG R00021.
- glycine + (6S)-5,6,7,8-tetrahydrofolate + NAD(+) <-> NADH(2-) + CO(2) + NH4(+) + (6R)-5,10-methylenetetrahydrofolate in the intracellular. glycine synthase (EC 1.4.4.2, 1.8.1.4, 2.1.2.10), encoded by DP0300 or DP0301 or MetaCyc_GJW5_306_MONOMER. KEGG R01221.
- formate + NAD(+) <-> NADH(2-) + CO(2) in the intracellular. Formate:NAD+ oxidoreductase (EC 1.2.1.2), encoded by DP0481 or DP0682 or DP1767 or DP1768 or DP1769 or DP2986 or DP2987 or DP2988 or MetaCyc_GJW5_486_MONOMER or MetaCyc_GJW5_692_MONOMER or MetaCyc_GJW5_3071_MONOMER or MetaCyc_GJW5_3072_MONOMER or MetaCyc_GJW5_3073_MONOMER. KEGG R00519.
- H(+) + CO(2) + ferrocytochrome b1 <-> formate + ferricytochrome b1 in the intracellular. Formate:ferricytochrome-b1 oxidoreductase (EC 1.2.2.1), encoded by MetaCyc_GJW5_486_MONOMER or MetaCyc_GJW5_692_MONOMER or MetaCyc_GJW5_3071_MONOMER or MetaCyc_GJW5_3072_MONOMER or MetaCyc_GJW5_3073_MONOMER. KEGG R03146.
- H2O + 10-formyltetrahydrofolate(2-) <-> H(+) + formate + (6S)-5,6,7,8-tetrahydrofolate in the intracellular. 10-Formyltetrahydrofolate amidohydrolase (EC 3.5.1.10), encoded by MetaCyc_GJW5_1668_MONOMER. KEGG R00944.
- (6R)-5,10-methylenetetrahydrofolate + H2O + glycine <-> L-serine + (6S)-5,6,7,8-tetrahydrofolate in the intracellular. 5,10-Methylenetetrahydrofolate:glycine hydroxymethyltransferase (EC 2.1.2.1), encoded by DP1875 or DP0301 or MetaCyc_GJW5_1936_MONOMER. KEGG R00945.
- L-serine + glyoxylate <-> glycine + 3-hydroxypyruvate in the intracellular. L-Serine:glyoxylate aminotransferase (EC 2.6.1.45), encoded by DP1875. KEGG R00588.
- H(+) + NADH(2-) + oxaloacetate <-> NAD(+) + (S)-malate in the intracellular. (S)-malate:NAD+ oxidoreductase (EC 1.1.1.299, 1.1.1.37, 1.1.1.38), encoded by DP0661 or MetaCyc_GJW5_671_MONOMER. KEGG R00342.
- H2O + acetyl-CoA(4-) + glyoxylate <-> H(+) + CoA + (S)-malate in the intracellular. acetyl-CoA:glyoxylate C-acetyltransferase (thioester-hydrolysing, carboxymethyl-forming) (EC 2.3.3.9, 4.1.3.2), no gene assigned. KEGG R00472.
- H(+) + NADH(2-) + glyoxylate <-> glycolate + NAD(+) in the intracellular. Glycolate:NAD+ oxidoreductase (EC 1.1.1.26, 1.1.1.29, 1.1.1.79), encoded by DP0059 or DP1021 or DP1022 or DP3005. KEGG R00717.
- hydrogen peroxide + glyoxylate <-> glycolate + dioxygen in the intracellular. Glycolate:oxygen 2-oxidoreductase (EC 1.1.3.-, 1.1.3.15), encoded by DP0059 or DP1021 or DP1022 or DP3005. KEGG R00475.
- H2O + 2-phosphonatoglycolate(3-) <-> glycolate + phosphate in the intracellular. 2-Phosphoglycolate phosphohydrolase (EC 3.1.3.18), encoded by DP2134 or DP2468 or MetaCyc_GJW5_2200_MONOMER. KEGG R01334.
- H(+) + NADPH + glyoxylate <-> glycolate + NADP(+) in the intracellular. glycolate:NADP+ oxidoreductase (EC 1.1.1.26, 1.1.1.79), encoded by DP0059 or DP1021 or DP1022 or DP3005. KEGG R00465.
- AH2 + glyoxylate <-> glycolate + an oxidized electron acceptor in the intracellular. glycolate:acceptor 2-oxidoreductase (EC 1.1.99.14), encoded by DP0059 or DP1021 or DP1022 or DP3005 or MetaCyc_GJW5_1868_MONOMER. KEGG R00476.
- 2 H2O + dioxygen <-> 2 hydrogen peroxide in the intracellular. hydrogen-peroxide:hydrogen-peroxide oxidoreductase (EC 1.11.1.21, 1.11.1.6), encoded by DP3003 or MetaCyc_GJW5_3089_MONOMER. KEGG R00009.

Subsystem: Glyoxylate and dicarboxylate metabolism